Pathway: Metabolic pathways - Mycobacterium simiae (part 2 of 9)
KEGG pathway msim01100
Organism: Mycobacterium simiae (Prokaryotes > Bacteria > Actinomycetota > Mycobacterium)
Projected from a reference pathway through KEGG orthologs, so not all of it need apply to this organism.

Citrate cycle (TCA cycle, Krebs cycle) (module M00009, complete in this genome):
Step 7: Succinyl-CoA <=> Succinate. ATP + Succinate + CoA <=> ADP + Orthophosphate + Succinyl-CoA (R00405, EC 6.2.1.5). Catalysed by succinyl-CoA synthetase alpha subunit: MSIM_08940, MSIM_34740; succinyl-CoA synthetase beta subunit: sucC_1 (MSIM_08950), sucC_2 (MSIM_34730).
Step 8: Succinate <=> Fumarate. Quinone + Succinate <=> Hydroquinone + Fumarate (R02164, EC 1.3.5.1). Catalysed by succinate dehydrogenase flavoprotein subunit: sdhA (MSIM_14020), MSIM_20190; succinate dehydrogenase iron-sulfur subunit: sdhB (MSIM_14030), MSIM_20200; succinate dehydrogenase cytochrome b subunit: sdhC (MSIM_14000); succinate dehydrogenase membrane anchor subunit: sdhD (MSIM_14010).
Step 9: Fumarate <=> (S)-Malate. (S)-Malate <=> Fumarate + H2O (R01082, EC 4.2.1.2). Catalysed by fumarate hydratase, class II: fumC (MSIM_37340).
Step 10: (S)-Malate <=> Oxaloacetate. (S)-Malate + NAD+ <=> Oxaloacetate + NADH + H+ (R00342, EC 1.1.1.37). Catalysed by malate dehydrogenase: mdh (MSIM_38850). Alternatively: (S)-Malate + Quinone <=> Oxaloacetate + Hydroquinone (R00361, EC 1.1.5.4). Catalysed by malate dehydrogenase (quinone): mqo (MSIM_06450).

De novo purine biosynthesis, PRPP + glutamine => IMP (module M00048, complete in this genome):
Step 1: 5-Phospho-alpha-D-ribose 1-diphosphate + L-Glutamine <=> 5-Phosphoribosylamine. 5-Phosphoribosylamine + Diphosphate + L-Glutamate <=> L-Glutamine + 5-Phospho-alpha-D-ribose 1-diphosphate + H2O (R01072, EC 2.4.2.14). Catalysed by amidophosphoribosyltransferase: purF (MSIM_30870).
Step 2: 5-Phosphoribosylamine <=> 5'-Phosphoribosylglycinamide. ATP + 5-Phosphoribosylamine + Glycine <=> ADP + Orthophosphate + 5'-Phosphoribosylglycinamide (R04144, EC 6.3.4.13). Catalysed by phosphoribosylamine---glycine ligase: purD (MSIM_30400).
Step 3: 5'-Phosphoribosylglycinamide <=> 5'-Phosphoribosyl-N-formylglycinamide. 10-Formyltetrahydrofolate + 5'-Phosphoribosylglycinamide <=> Tetrahydrofolate + 5'-Phosphoribosyl-N-formylglycinamide (R04325, EC 2.1.2.2). Catalysed by phosphoribosylglycinamide formyltransferase 1: purN (MSIM_34790). Alternatively: Formate + ATP + 5'-Phosphoribosylglycinamide <=> ADP + Orthophosphate + 5'-Phosphoribosyl-N-formylglycinamide (R06974, EC 6.3.1.21). Catalysed by phosphoribosylglycinamide formyltransferase 2: purT (MSIM_18800).
Step 4: 5'-Phosphoribosyl-N-formylglycinamide <=> 2-(Formamido)-N1-(5'-phosphoribosyl)acetamidine. ATP + 5'-Phosphoribosyl-N-formylglycinamide + L-Glutamine + H2O <=> ADP + Orthophosphate + 2-(Formamido)-N1-(5'-phosphoribosyl)acetamidine + L-Glutamate (R04463, EC 6.3.5.3). Catalysed by phosphoribosylformylglycinamidine synthase subunit PurS: purS (MSIM_30580); phosphoribosylformylglycinamidine synthase subunit PurQ / glutaminase: purQ (MSIM_30590); phosphoribosylformylglycinamidine synthase subunit PurL: purL (MSIM_30840).
Step 5: 2-(Formamido)-N1-(5'-phosphoribosyl)acetamidine <=> Aminoimidazole ribotide. ATP + 2-(Formamido)-N1-(5'-phosphoribosyl)acetamidine <=> ADP + Orthophosphate + Aminoimidazole ribotide (R04208, EC 6.3.3.1). Catalysed by phosphoribosylformylglycinamidine cyclo-ligase: purM (MSIM_30880).
Step 6: Aminoimidazole ribotide <=> 5-Carboxyamino-1-(5-phospho-D-ribosyl)imidazole. ATP + Aminoimidazole ribotide + HCO3- <=> ADP + Orthophosphate + 5-Carboxyamino-1-(5-phospho-D-ribosyl)imidazole (R07404, EC 6.3.4.18). Catalysed by 5-(carboxyamino)imidazole ribonucleotide synthase: purK (MSIM_13540).
Step 7: 5-Carboxyamino-1-(5-phospho-D-ribosyl)imidazole <=> 1-(5-Phospho-D-ribosyl)-5-amino-4-imidazolecarboxylate (R07405, EC 5.4.99.18). Catalysed by 5-(carboxyamino)imidazole ribonucleotide mutase: purE (MSIM_13530).
Step 8: 1-(5-Phospho-D-ribosyl)-5-amino-4-imidazolecarboxylate <=> 1-(5'-Phosphoribosyl)-5-amino-4-(N-succinocarboxamide)-imidazole. ATP + 1-(5-Phospho-D-ribosyl)-5-amino-4-imidazolecarboxylate + L-Aspartate <=> ADP + Orthophosphate + 1-(5'-Phosphoribosyl)-5-amino-4-(N-succinocarboxamide)-imidazole (R04591, EC 6.3.2.6). Catalysed by phosphoribosylaminoimidazole-succinocarboxamide synthase: purC (MSIM_30480).
Step 9: 1-(5'-Phosphoribosyl)-5-amino-4-(N-succinocarboxamide)-imidazole <=> 1-(5'-Phosphoribosyl)-5-amino-4-imidazolecarboxamide. 1-(5'-Phosphoribosyl)-5-amino-4-(N-succinocarboxamide)-imidazole <=> Fumarate + 1-(5'-Phosphoribosyl)-5-amino-4-imidazolecarboxamide (R04559, EC 4.3.2.2). Catalysed by adenylosuccinate lyase: purB (MSIM_30450).
Step 10: 1-(5'-Phosphoribosyl)-5-amino-4-imidazolecarboxamide <=> 1-(5'-Phosphoribosyl)-5-formamido-4-imidazolecarboxamide. 10-Formyltetrahydrofolate + 1-(5'-Phosphoribosyl)-5-amino-4-imidazolecarboxamide <=> Tetrahydrofolate + 1-(5'-Phosphoribosyl)-5-formamido-4-imidazolecarboxamide (R04560, EC 2.1.2.3). Catalysed by phosphoribosylaminoimidazolecarboxamide formyltransferase / IMP cyclohydrolase: purH (MSIM_34800).
Step 11: 1-(5'-Phosphoribosyl)-5-formamido-4-imidazolecarboxamide <=> IMP. IMP + H2O <=> 1-(5'-Phosphoribosyl)-5-formamido-4-imidazolecarboxamide (R01127, EC 3.5.4.10). Catalysed by phosphoribosylaminoimidazolecarboxamide formyltransferase / IMP cyclohydrolase: purH.

Pentose phosphate pathway (Pentose phosphate cycle) (module M00004, complete in this genome):
Step 1: beta-D-Glucose 6-phosphate <=> D-Glucono-1,5-lactone 6-phosphate. beta-D-Glucose 6-phosphate + NADP+ <=> D-Glucono-1,5-lactone 6-phosphate + NADPH + H+ (R02736, EC 1.1.1.363, 1.1.1.49). Catalysed by glucose-6-phosphate 1-dehydrogenase: zwf2 (MSIM_02320), zwf1 (MSIM_37580), zwf (MSIM_49840). Alternatively: beta-D-Glucose 6-phosphate + NAD+ <=> D-Glucono-1,5-lactone 6-phosphate + NADH + H+ (R10907, EC 1.1.1.363). Catalysed by glucose-6-phosphate 1-dehydrogenase: zwf2, zwf1, zwf.
Step 2: D-Glucono-1,5-lactone 6-phosphate <=> 6-Phospho-D-gluconate. D-Glucono-1,5-lactone 6-phosphate + H2O <=> 6-Phospho-D-gluconate (R02035, EC 3.1.1.31). Catalysed by 6-phosphogluconolactonase: pgl (MSIM_02340).
Step 3: 6-Phospho-D-gluconate <=> D-Ribulose 5-phosphate. 6-Phospho-D-gluconate + NADP+ <=> D-Ribulose 5-phosphate + CO2 + NADPH + H+ (R01528, EC 1.1.1.44). Catalysed by 6-phosphogluconate dehydrogenase: gnd2 (MSIM_37590), gnd (MSIM_51680). Alternatively: 6-Phospho-D-gluconate + NAD+ <=> D-Ribulose 5-phosphate + CO2 + NADH + H+ (R10221, EC 1.1.1.343). Catalysed by 6-phosphogluconate dehydrogenase: gnd2, gnd.
Step 4: D-Ribulose 5-phosphate <=> D-Xylulose 5-phosphate (R01529, EC 5.1.3.1). Catalysed by ribulose-phosphate 3-epimerase: rpe (MSIM_02620).
Step 5: From the product of step 3: D-Ribulose 5-phosphate <=> D-Ribose 5-phosphate. D-Ribose 5-phosphate <=> D-Ribulose 5-phosphate (R01056, EC 5.3.1.6). Catalysed by ribose 5-phosphate isomerase B: rpiB (MSIM_41630).
Step 6: D-Ribose 5-phosphate + D-Xylulose 5-phosphate <=> Sedoheptulose 7-phosphate + D-Glyceraldehyde 3-phosphate. Sedoheptulose 7-phosphate + D-Glyceraldehyde 3-phosphate <=> D-Ribose 5-phosphate + D-Xylulose 5-phosphate (R01641, EC 2.2.1.1). Catalysed by transketolase: tkt (MSIM_02300).
Step 7: Sedoheptulose 7-phosphate + D-Glyceraldehyde 3-phosphate <=> D-Erythrose 4-phosphate + D-Fructose 6-phosphate (R08575, EC 2.2.1.2). Catalysed by transaldolase: tal_1 (MSIM_02310), tal_2 (MSIM_33410).
Step 8: D-Erythrose 4-phosphate + D-Xylulose 5-phosphate <=> D-Fructose 6-phosphate + D-Glyceraldehyde 3-phosphate. D-Fructose 6-phosphate + D-Glyceraldehyde 3-phosphate <=> D-Erythrose 4-phosphate + D-Xylulose 5-phosphate (R01067, EC 2.2.1.1). Catalysed by transketolase: tkt.
Step 9: D-Fructose 6-phosphate <=> alpha-D-Glucose 6-phosphate. alpha-D-Glucose 6-phosphate <=> D-Fructose 6-phosphate (R13199, EC 5.3.1.9). Catalysed by glucose-6-phosphate isomerase: pgi (MSIM_34670).
Step 10: alpha-D-Glucose 6-phosphate <=> beta-D-Glucose 6-phosphate (R02739, EC 5.3.1.9). Catalysed by glucose-6-phosphate isomerase: pgi.

Valine/isoleucine biosynthesis, pyruvate => valine / 2-oxobutanoate => isoleucine (module M00019, complete in this genome):
Step 1: Pyruvate <=> (S)-2-Acetolactate. (S)-2-Acetolactate + CO2 <=> 2 Pyruvate (R00226, EC 2.2.1.6). Catalysed by acetolactate synthase I/II/III large subunit: ilvB1 (MSIM_08320), MSIM_15500, MSIM_20390, MSIM_22300, ilvX (MSIM_29640), alsS (MSIM_44650); acetolactate synthase I/III small subunit: ilvH (MSIM_08310).
Step 2: (S)-2-Acetolactate <=> 3-Hydroxy-3-methyl-2-oxobutanoic acid (R05071, EC 1.1.1.86). Catalysed by ketol-acid reductoisomerase: ilvC (MSIM_08300).
Step 3: 3-Hydroxy-3-methyl-2-oxobutanoic acid => (R)-2,3-Dihydroxy-3-methylbutanoate. (R)-2,3-Dihydroxy-3-methylbutanoate + NADP+ <=> 3-Hydroxy-3-methyl-2-oxobutanoic acid + NADPH + H+ (R04440, EC 1.1.1.86). Catalysed by ketol-acid reductoisomerase: ilvC.
Alternative to steps 2-3: (S)-2-Acetolactate => (R)-2,3-Dihydroxy-3-methylbutanoate. (R)-2,3-Dihydroxy-3-methylbutanoate + NADP+ <=> (S)-2-Acetolactate + NADPH + H+ (R04439, EC 1.1.1.86). Catalysed by ketol-acid reductoisomerase: ilvC.
Step 4: (R)-2,3-Dihydroxy-3-methylbutanoate <=> 3-Methyl-2-oxobutanoic acid. (R)-2,3-Dihydroxy-3-methylbutanoate <=> 3-Methyl-2-oxobutanoic acid + H2O (R04441, EC 4.2.1.9). Catalysed by dihydroxy-acid dehydratase: ilvD (MSIM_21020).
Step 5: 3-Methyl-2-oxobutanoic acid <=> L-Valine. L-Valine + 2-Oxoglutarate <=> 3-Methyl-2-oxobutanoic acid + L-Glutamate (R01214, EC 2.6.1.42). Catalysed by branched-chain amino acid aminotransferase: ilvE (MSIM_45740).
Step 6: New starting compound: 2-Oxobutanoate <=> (S)-2-Aceto-2-hydroxybutanoate. Pyruvate + 2-Oxobutanoate <=> (S)-2-Aceto-2-hydroxybutanoate + CO2 (R08648, EC 2.2.1.6). Catalysed by acetolactate synthase I/II/III large subunit: ilvB1, MSIM_15500, MSIM_20390, MSIM_22300, ilvX, alsS; acetolactate synthase I/III small subunit: ilvH.
Step 7: (S)-2-Aceto-2-hydroxybutanoate <=> (R)-3-Hydroxy-3-methyl-2-oxopentanoate (R05069, EC 1.1.1.86). Catalysed by ketol-acid reductoisomerase: ilvC.
Step 8: (R)-3-Hydroxy-3-methyl-2-oxopentanoate => (R)-2,3-Dihydroxy-3-methylpentanoate. (R)-2,3-Dihydroxy-3-methylpentanoate + NADP+ <=> (R)-3-Hydroxy-3-methyl-2-oxopentanoate + NADPH + H+ (R05068, EC 1.1.1.86). Catalysed by ketol-acid reductoisomerase: ilvC.
Step 9: (R)-2,3-Dihydroxy-3-methylpentanoate <=> (S)-3-Methyl-2-oxopentanoic acid. (R)-2,3-Dihydroxy-3-methylpentanoate <=> (S)-3-Methyl-2-oxopentanoic acid + H2O (R05070, EC 4.2.1.9). Catalysed by dihydroxy-acid dehydratase: ilvD.
Step 10: (S)-3-Methyl-2-oxopentanoic acid <=> L-Isoleucine. L-Isoleucine + 2-Oxoglutarate <=> (S)-3-Methyl-2-oxopentanoic acid + L-Glutamate (R02199, EC 2.6.1.42). Catalysed by branched-chain amino acid aminotransferase: ilvE.

Glycolysis (Embden-Meyerhof pathway), glucose => pyruvate (module M00001, complete in this genome):
Step 1: alpha-D-Glucose <=> alpha-D-Glucose 6-phosphate. ATP + alpha-D-Glucose <=> ADP + alpha-D-Glucose 6-phosphate (R01786, EC 2.7.1.2). Catalysed by glucokinase: MSIM_16360. Alternatively: Polyphosphate + alpha-D-Glucose <=> Polyphosphate + alpha-D-Glucose 6-phosphate (R02189, EC 2.7.1.63). Catalysed by polyphosphate glucokinase: ppgK (MSIM_04990).
Step 2: alpha-D-Glucose 6-phosphate <=> D-Fructose 6-phosphate. Reaction R13199 (pgi), as in step 9 of module M00004.
Step 3: D-Fructose 6-phosphate <=> D-Fructose 1,6-bisphosphate. ATP + D-Fructose 6-phosphate <=> ADP + D-Fructose 1,6-bisphosphate (R00756, EC 2.7.1.11). Catalysed by ATP-dependent phosphofructokinase / diphosphate-dependent phosphofructokinase: pfkA (MSIM_08380).
Step 4: D-Fructose 1,6-bisphosphate <=> Glycerone phosphate + D-Glyceraldehyde 3-phosphate (R01068, EC 4.1.2.13). Catalysed by fructose-bisphosphate aldolase, class I: MSIM_23370; fructose-bisphosphate aldolase, class II: fba (MSIM_18880).
Step 5: Glycerone phosphate <=> D-Glyceraldehyde 3-phosphate. D-Glyceraldehyde 3-phosphate <=> Glycerone phosphate (R01015, EC 5.3.1.1). Catalysed by triosephosphate isomerase (TIM): tpiA (MSIM_02390).
Step 6: D-Glyceraldehyde 3-phosphate <=> 3-Phospho-D-glyceroyl phosphate. D-Glyceraldehyde 3-phosphate + Orthophosphate + NAD+ <=> 3-Phospho-D-glyceroyl phosphate + NADH + H+ (R01061, EC 1.2.1.12). Catalysed by glyceraldehyde 3-phosphate dehydrogenase (phosphorylating): gap (MSIM_02410).
Step 7: 3-Phospho-D-glyceroyl phosphate <=> 3-Phospho-D-glycerate. ATP + 3-Phospho-D-glycerate <=> ADP + 3-Phospho-D-glyceroyl phosphate (R01512, EC 2.7.2.3). Catalysed by phosphoglycerate kinase: pgk (MSIM_02400).
Step 8: 3-Phospho-D-glycerate <=> 2-Phospho-D-glycerate. 2-Phospho-D-glycerate <=> 3-Phospho-D-glycerate (R01518, EC 5.4.2.11). Catalysed by 2,3-bisphosphoglycerate-dependent phosphoglycerate mutase: gpmA (MSIM_17650).
Step 9: 2-Phospho-D-glycerate <=> Phosphoenolpyruvate. 2-Phospho-D-glycerate <=> Phosphoenolpyruvate + H2O (R00658, EC 4.2.1.11). Catalysed by enolase 1/2/3: eno (MSIM_36760).
Step 10: Phosphoenolpyruvate <=> Pyruvate. ATP + Pyruvate <=> ADP + Phosphoenolpyruvate (R00200, EC 2.7.1.40). Catalysed by pyruvate kinase: pykA (MSIM_00810), MSIM_06140.

Cobalamin biosynthesis, aerobic, uroporphyrinogen III => precorrin 2 => cobyrinate a,c-diamide (module M00925, complete in this genome):
Step 1: Uroporphyrinogen III <=> Precorrin 2. 2 S-Adenosyl-L-methionine + Uroporphyrinogen III <=> 2 S-Adenosyl-L-homocysteine + Precorrin 2 (R03194, EC 2.1.1.107). Catalysed by uroporphyrin-III C-methyltransferase / precorrin-2 dehydrogenase / sirohydrochlorin ferrochelatase: cysG (MSIM_06400); uroporphyrinogen III methyltransferase / synthase: hemD (MSIM_17390).
Step 2: Precorrin 2 <=> Precorrin 3A. S-Adenosyl-L-methionine + Precorrin 2 <=> S-Adenosyl-L-homocysteine + Precorrin 3A + H+ (R03948, EC 2.1.1.130). Catalysed by precorrin-2 C20-methyltransferase / precorrin-3B C17-methyltransferase: cobIJ (MSIM_47540).
Step 3: Precorrin 3A <=> Precorrin 3B. Precorrin 3A + Oxygen + NADH + H+ <=> Precorrin 3B + NAD+ + H2O (R05217, EC 1.14.13.83). Catalysed by precorrin-3B synthase: cobG (MSIM_47560).
Step 4: Precorrin 3B <=> Precorrin 4. S-Adenosyl-L-methionine + Precorrin 3B <=> S-Adenosyl-L-homocysteine + Precorrin 4 (R05180, EC 2.1.1.131). Catalysed by precorrin-2 C20-methyltransferase / precorrin-3B C17-methyltransferase: cobIJ.
Step 5: Precorrin 4 <=> Precorrin 5. S-Adenosyl-L-methionine + Precorrin 4 <=> S-Adenosyl-L-homocysteine + Precorrin 5 (R05181, EC 2.1.1.133). Catalysed by precorrin-4/cobalt-precorrin-4 C11-methyltransferase: cobM (MSIM_47500).
Step 6: Precorrin 5 <=> Precorrin 6X. Precorrin 6X + Acetate + S-Adenosyl-L-homocysteine <=> Precorrin 5 + S-Adenosyl-L-methionine + H2O (R05219, EC 2.1.1.152). Catalysed by precorrin-6A synthase: cobF (MSIM_34630).
Step 7: Precorrin 6X <=> Precorrin 6Y. Precorrin 6Y + NADP+ <=> Precorrin 6X + NADPH + H+ (R05150, EC 1.3.1.54). Catalysed by precorrin-6A/cobalt-precorrin-6A reductase: cobK (MSIM_47510).
Step 8: Precorrin 6Y <=> Precorrin 8X. 2 S-Adenosyl-L-methionine + Precorrin 6Y <=> 2 S-Adenosyl-L-homocysteine + Precorrin 8X + CO2 (R05149, EC 2.1.1.132). Catalysed by precorrin-6B C5,15-methyltransferase / cobalt-precorrin-6B C5,C15-methyltransferase: cobL (MSIM_47490).
Step 9: Precorrin 8X <=> Hydrogenobyrinate (R05177, EC 5.4.99.61). Catalysed by precorrin-8X/cobalt-precorrin-8 methylmutase: cobH (MSIM_47550).
Step 10: Hydrogenobyrinate <=> Hydrogenobyrinate a,c diamide. Hydrogenobyrinate + 2 L-Glutamine + 2 ATP + 2 H2O <=> Hydrogenobyrinate a,c diamide + 2 Orthophosphate + 2 L-Glutamate + 2 ADP (R05224, EC 6.3.5.9). Catalysed by cobyrinic acid a,c-diamide synthase: cobB_1 (MSIM_06410).
Step 11: Hydrogenobyrinate a,c diamide <=> Cob(II)yrinate a,c diamide. Hydrogenobyrinate a,c diamide + Cobalt ion + ATP + H2O <=> Cob(II)yrinate a,c diamide + Orthophosphate + ADP + H+ (R05227, EC 6.6.1.2). Catalysed by cobaltochelatase CobN: cobN (MSIM_47600); cobaltochelatase CobS: MSIM_09090; cobaltochelatase CobT: cobT_1 (MSIM_09080).

Histidine biosynthesis, PRPP => histidine (module M00026, complete in this genome):
Step 1: 5-Phospho-alpha-D-ribose 1-diphosphate <=> 1-(5-Phospho-D-ribosyl)-ATP. 1-(5-Phospho-D-ribosyl)-ATP + Diphosphate <=> ATP + 5-Phospho-alpha-D-ribose 1-diphosphate (R01071, EC 2.4.2.17). Catalysed by ATP phosphoribosyltransferase: hisG (MSIM_47070).
Step 2: 1-(5-Phospho-D-ribosyl)-ATP <=> Phosphoribosyl-AMP. 1-(5-Phospho-D-ribosyl)-ATP + H2O <=> Phosphoribosyl-AMP + Diphosphate (R04035, EC 3.6.1.31). Catalysed by phosphoribosyl-ATP pyrophosphohydrolase: hisE (MSIM_47060).
Step 3: Phosphoribosyl-AMP <=> 5-(5-Phospho-D-ribosylaminoformimino)-1-(5-phosphoribosyl)-imidazole-4-carboxamide. Phosphoribosyl-AMP + H2O <=> 5-(5-Phospho-D-ribosylaminoformimino)-1-(5-phosphoribosyl)-imidazole-4-carboxamide (R04037, EC 3.5.4.19). Catalysed by phosphoribosyl-AMP cyclohydrolase: hisI (MSIM_00940).
Step 4: 5-(5-Phospho-D-ribosylaminoformimino)-1-(5-phosphoribosyl)-imidazole-4-carboxamide <=> N-(5'-Phospho-D-1'-ribulosylformimino)-5-amino-1-(5''-phospho-D-ribosyl)-4-imidazolecarboxamide (R04640, EC 5.3.1.16). Catalysed by phosphoribosyl isomerase A: priA_1 (MSIM_00970).
Step 5: N-(5'-Phospho-D-1'-ribulosylformimino)-5-amino-1-(5''-phospho-D-ribosyl)-4-imidazolecarboxamide <=> D-erythro-1-(Imidazol-4-yl)glycerol 3-phosphate. N-(5'-Phospho-D-1'-ribulosylformimino)-5-amino-1-(5''-phospho-D-ribosyl)-4-imidazolecarboxamide + L-Glutamine <=> D-erythro-1-(Imidazol-4-yl)glycerol 3-phosphate + 1-(5'-Phosphoribosyl)-5-amino-4-imidazolecarboxamide + L-Glutamate (R04558, EC 4.3.2.10). Catalysed by imidazole glycerol-phosphate synthase subunit HisF: hisF (MSIM_00950); imidazole glycerol-phosphate synthase subunit HisH: hisH (MSIM_00980).
Step 6: D-erythro-1-(Imidazol-4-yl)glycerol 3-phosphate <=> 3-(Imidazol-4-yl)-2-oxopropyl phosphate. D-erythro-1-(Imidazol-4-yl)glycerol 3-phosphate <=> 3-(Imidazol-4-yl)-2-oxopropyl phosphate + H2O (R03457, EC 4.2.1.19). Catalysed by imidazoleglycerol-phosphate dehydratase: hisB (MSIM_00990).
Step 7: 3-(Imidazol-4-yl)-2-oxopropyl phosphate <=> L-Histidinol phosphate. L-Histidinol phosphate + 2-Oxoglutarate <=> 3-(Imidazol-4-yl)-2-oxopropyl phosphate + L-Glutamate (R03243, EC 2.6.1.9). Catalysed by histidinol-phosphate aminotransferase: hisC (MSIM_01000), MSIM_15470, pat (MSIM_26310), MSIM_45390.
Step 8: L-Histidinol phosphate <=> L-Histidinol. L-Histidinol phosphate + H2O <=> L-Histidinol + Orthophosphate (R03013, EC 3.1.3.15). Catalysed by histidinol-phosphatase: MSIM_10800.
Step 9: L-Histidinol <=> L-Histidinal. L-Histidinol + NAD+ <=> L-Histidinal + NADH + H+ (R03012, EC 1.1.1.23). Catalysed by histidinol dehydrogenase: hisD (MSIM_01010).
Step 10: L-Histidinal <=> L-Histidine. L-Histidinal + H2O + NAD+ <=> L-Histidine + NADH + H+ (R01163, EC 1.1.1.23). Catalysed by histidinol dehydrogenase: hisD.

Lysine biosynthesis, succinyl-DAP pathway, aspartate => lysine (module M00016, complete in this genome):
Step 1: L-Aspartate <=> 4-Phospho-L-aspartate. ATP + L-Aspartate <=> ADP + 4-Phospho-L-aspartate (R00480, EC 2.7.2.4). Catalysed by aspartate kinase: ask (MSIM_27380).
Step 2: 4-Phospho-L-aspartate <=> L-Aspartate 4-semialdehyde. L-Aspartate 4-semialdehyde + Orthophosphate + NADP+ <=> 4-Phospho-L-aspartate + NADPH + H+ (R02291, EC 1.2.1.11). Catalysed by aspartate-semialdehyde dehydrogenase: asd (MSIM_27390).
Step 3: L-Aspartate 4-semialdehyde <=> (2S,4S)-4-Hydroxy-2,3,4,5-tetrahydrodipicolinate. L-Aspartate 4-semialdehyde + Pyruvate <=> (2S,4S)-4-Hydroxy-2,3,4,5-tetrahydrodipicolinate + H2O (R10147, EC 4.3.3.7). Catalysed by 4-hydroxy-tetrahydrodipicolinate synthase: MSIM_03510, dapA (MSIM_05450), MSIM_40380.
Step 4: (2S,4S)-4-Hydroxy-2,3,4,5-tetrahydrodipicolinate <=> 2,3,4,5-Tetrahydrodipicolinate. 2,3,4,5-Tetrahydrodipicolinate + NAD+ + H2O <=> (2S,4S)-4-Hydroxy-2,3,4,5-tetrahydrodipicolinate + NADH + H+ (R04198, EC 1.17.1.8). Catalysed by 4-hydroxy-tetrahydrodipicolinate reductase: dapB_1 (MSIM_05710), dapB_2 (MSIM_05760). Alternatively: 2,3,4,5-Tetrahydrodipicolinate + NADP+ + H2O <=> (2S,4S)-4-Hydroxy-2,3,4,5-tetrahydrodipicolinate + NADPH + H+ (R04199, EC 1.17.1.8). Catalysed by 4-hydroxy-tetrahydrodipicolinate reductase: dapB_1, dapB_2.
Step 5: 2,3,4,5-Tetrahydrodipicolinate <=> N-Succinyl-2-L-amino-6-oxoheptanedioate. Succinyl-CoA + 2,3,4,5-Tetrahydrodipicolinate + H2O <=> CoA + N-Succinyl-2-L-amino-6-oxoheptanedioate (R04365, EC 2.3.1.117). Catalysed by 2,3,4,5-tetrahydropyridine-2,6-dicarboxylate N-succinyltransferase: dapD (MSIM_38520).
Step 6: N-Succinyl-2-L-amino-6-oxoheptanedioate <=> N-Succinyl-LL-2,6-diaminoheptanedioate. N-Succinyl-LL-2,6-diaminoheptanedioate + 2-Oxoglutarate <=> N-Succinyl-2-L-amino-6-oxoheptanedioate + L-Glutamate (R04475, EC 2.6.1.17). Catalysed by acetylornithine/N-succinyldiaminopimelate aminotransferase: argD (MSIM_00250); N-succinyldiaminopimelate aminotransferase: MSIM_32630.
Step 7: N-Succinyl-LL-2,6-diaminoheptanedioate <=> LL-2,6-Diaminoheptanedioate. N-Succinyl-LL-2,6-diaminoheptanedioate + H2O <=> Succinate + LL-2,6-Diaminoheptanedioate (R02734, EC 3.5.1.18). Catalysed by succinyl-diaminopimelate desuccinylase: dapE (MSIM_38530).
Step 8: LL-2,6-Diaminoheptanedioate <=> meso-2,6-Diaminoheptanedioate (R02735, EC 5.1.1.7). Catalysed by diaminopimelate epimerase: dapF (MSIM_05220).
Step 9: meso-2,6-Diaminoheptanedioate <=> L-Lysine. meso-2,6-Diaminoheptanedioate <=> L-Lysine + CO2 (R00451, EC 4.1.1.20). Catalysed by diaminopimelate decarboxylase: lysA_1 (MSIM_26930), lysA_2 (MSIM_36710), lysA_3 (MSIM_39600).

Methionine biosynthesis, aspartate => homoserine => methionine (module M00017, complete in this genome):
Step 1: L-Aspartate <=> 4-Phospho-L-aspartate. Reaction R00480 (ask), as in step 1 of module M00016.
Step 2: 4-Phospho-L-aspartate <=> L-Aspartate 4-semialdehyde. Reaction R02291 (asd), as in step 2 of module M00016.
Step 3: L-Aspartate 4-semialdehyde <=> L-Homoserine. L-Homoserine + NAD+ <=> L-Aspartate 4-semialdehyde + NADH + H+ (R01773, EC 1.1.1.3). Catalysed by homoserine dehydrogenase: hom (MSIM_39610). Alternatively: L-Homoserine + NADP+ <=> L-Aspartate 4-semialdehyde + NADPH + H+ (R01775, EC 1.1.1.3). Catalysed by homoserine dehydrogenase: hom.
Step 4: L-Homoserine <=> O-Succinyl-L-homoserine. Succinyl-CoA + L-Homoserine <=> CoA + O-Succinyl-L-homoserine (R01777, EC 2.3.1.46). Catalysed by homoserine O-acetyltransferase/O-succinyltransferase: metX (MSIM_14190), MSIM_39570.
Step 5: O-Succinyl-L-homoserine <=> L-Cystathionine. O-Succinyl-L-homoserine + L-Cysteine <=> L-Cystathionine + Succinate (R03260, EC 2.5.1.48). Catalysed by cystathionine gamma-synthase: metB (MSIM_37140).
Step 6: From the product of step 3: L-Homoserine <=> O-Phospho-L-homoserine. ATP + L-Homoserine <=> ADP + O-Phospho-L-homoserine (R01771, EC 2.7.1.39). Catalysed by homoserine kinase: thrB (MSIM_39630).
Step 7: O-Phospho-L-homoserine <=> L-Cystathionine. Reaction R13363. No gene is listed for this step.
Step 8: L-Cystathionine <=> L-Homocysteine. L-Cystathionine + H2O <=> L-Homocysteine + Ammonia + Pyruvate (R01286, EC 4.4.1.13). Catalysed by cysteine-S-conjugate beta-lyase: MSIM_44450.
Step 9: L-Homocysteine <=> L-Methionine. 5-Methyltetrahydrofolate + L-Homocysteine <=> Tetrahydrofolate + L-Methionine (R00946, EC 2.1.1.13). Catalysed by 5-methyltetrahydrofolate--homocysteine methyltransferase: MSIM_46910. Alternatively: 5-Methyltetrahydropteroyltri-L-glutamate + L-Homocysteine <=> Tetrahydropteroyltri-L-glutamate + L-Methionine (R04405, EC 2.1.1.14). Catalysed by 5-methyltetrahydropteroyltriglutamate--homocysteine methyltransferase: metE (MSIM_37750).

Cobalamin biosynthesis, cobyrinate a,c-diamide => cobalamin (module M00122, complete in this genome):
Step 1: Cob(II)yrinate a,c diamide <=> Adenosyl cobyrinate a,c diamide. 2 ATP + 2 Cob(II)yrinate a,c diamide + [Reduced NADPH---hemoprotein reductase] <=> 2 Triphosphate + 2 Adenosyl cobyrinate a,c diamide + [Oxidized NADPH---hemoprotein reductase] (R12184, EC 2.5.1.17). Catalysed by cob(I)alamin adenosyltransferase: MSIM_39800; cob(I)alamin adenosyltransferase: cobO (MSIM_06420).
Step 2: Adenosyl cobyrinate a,c diamide <=> Adenosyl cobyrinate hexaamide. Adenosyl cobyrinate a,c diamide + 4 L-Glutamine + 4 ATP + 4 H2O <=> Adenosyl cobyrinate hexaamide + 4 L-Glutamate + 4 Orthophosphate + 4 ADP (R05225, EC 6.3.5.10). Catalysed by adenosylcobyric acid synthase: cobQ (MSIM_06720).
Step 3: Adenosyl cobyrinate hexaamide <=> Adenosyl cobinamide. ATP + Adenosyl cobyrinate hexaamide + (R)-1-Aminopropan-2-ol <=> ADP + Orthophosphate + Adenosyl cobinamide (R07302, EC 6.3.1.10). Catalysed by adenosylcobinamide-phosphate synthase: cobD (MSIM_45350).
Step 4: Adenosyl cobinamide <=> Adenosyl cobinamide phosphate. Adenosyl cobinamide + ATP <=> Adenosyl cobinamide phosphate + ADP (R05221, EC 2.7.1.156). Catalysed by adenosylcobinamide kinase / adenosylcobinamide-phosphate guanylyltransferase: cobU (MSIM_45770). Alternatively: Adenosyl cobinamide + GTP <=> Adenosyl cobinamide phosphate + GDP (R06558, EC 2.7.1.156). Catalysed by adenosylcobinamide kinase / adenosylcobinamide-phosphate guanylyltransferase: cobU.
Alternative to steps 3-4: Adenosyl cobyrinate hexaamide <=> Adenosyl cobinamide phosphate. Adenosyl cobyrinate hexaamide + D-1-Aminopropan-2-ol O-phosphate + ATP <=> Adenosyl cobinamide phosphate + ADP + Orthophosphate (R06529, EC 6.3.1.10). Catalysed by adenosylcobinamide-phosphate synthase: cobD.
Step 5: Adenosyl cobinamide phosphate <=> Adenosine-GDP-cobinamide. Adenosyl cobinamide phosphate + GTP <=> Adenosine-GDP-cobinamide + Diphosphate (R05222, EC 2.7.7.62). Catalysed by adenosylcobinamide kinase / adenosylcobinamide-phosphate guanylyltransferase: cobU.
Step 6: New starting compound: Dimethylbenzimidazole <=> N1-(5-Phospho-alpha-D-ribosyl)-5,6-dimethylbenzimidazole. Nicotinate D-ribonucleotide + Dimethylbenzimidazole <=> Nicotinate + N1-(5-Phospho-alpha-D-ribosyl)-5,6-dimethylbenzimidazole + H+ (R04148, EC 2.4.2.21). Catalysed by nicotinate-nucleotide--dimethylbenzimidazole phosphoribosyltransferase: cobT_2 (MSIM_45760).
Step 7: N1-(5-Phospho-alpha-D-ribosyl)-5,6-dimethylbenzimidazole <=> alpha-Ribazole. N1-(5-Phospho-alpha-D-ribosyl)-5,6-dimethylbenzimidazole + H2O <=> alpha-Ribazole + Orthophosphate (R04594, EC 3.1.3.73). Catalysed by ribonuclease H / adenosylcobalamin/alpha-ribazole phosphatase: MSIM_45420.
Step 8: Adenosine-GDP-cobinamide + alpha-Ribazole <=> Cobamide coenzyme. Cobamide coenzyme + GMP <=> Adenosine-GDP-cobinamide + alpha-Ribazole (R05223, EC 2.7.8.26). Catalysed by adenosylcobinamide-GDP ribazoletransferase: cobS (MSIM_45750).

Gluconeogenesis, oxaloacetate => fructose-6P (module M00003, complete in this genome):
Step 1: Oxaloacetate <=> Phosphoenolpyruvate. GTP + Oxaloacetate <=> GDP + Phosphoenolpyruvate + CO2 (R00431, EC 4.1.1.32). Catalysed by phosphoenolpyruvate carboxykinase (GTP): pckG (MSIM_20740). Alternatively: ITP + Oxaloacetate <=> IDP + Phosphoenolpyruvate + CO2 (R00726, EC 4.1.1.32). Catalysed by phosphoenolpyruvate carboxykinase (GTP): pckG.
Step 2: Phosphoenolpyruvate <=> 2-Phospho-D-glycerate. Reaction R00658 (eno), as in step 9 of module M00001.
Step 3: 2-Phospho-D-glycerate <=> 3-Phospho-D-glycerate. Reaction R01518 (gpmA), as in step 8 of module M00001.
Step 4: 3-Phospho-D-glycerate <=> 3-Phospho-D-glyceroyl phosphate. Reaction R01512 (pgk), as in step 7 of module M00001.
Step 5: 3-Phospho-D-glyceroyl phosphate <=> D-Glyceraldehyde 3-phosphate. Reaction R01061 (gap), as in step 6 of module M00001.
Step 6: D-Glyceraldehyde 3-phosphate <=> Glycerone phosphate. Reaction R01015 (tpiA), as in step 5 of module M00001.
Step 7: Glycerone phosphate + D-Glyceraldehyde 3-phosphate <=> D-Fructose 1,6-bisphosphate. Reaction R01068 (MSIM_23370, fba), as in step 4 of module M00001.
Step 8: D-Fructose 1,6-bisphosphate <=> D-Fructose 6-phosphate. D-Fructose 1,6-bisphosphate + H2O <=> D-Fructose 6-phosphate + Orthophosphate (R00762, EC 3.1.3.11). Catalysed by fructose-1,6-bisphosphatase II: glpX (MSIM_37350); fructose-bisphosphatase: gpm2 (MSIM_12270).

C5 isoprenoid biosynthesis, non-mevalonate pathway (module M00096, complete in this genome):
Step 1: D-Glyceraldehyde 3-phosphate + Pyruvate <=> 1-Deoxy-D-xylulose 5-phosphate. Pyruvate + D-Glyceraldehyde 3-phosphate <=> 1-Deoxy-D-xylulose 5-phosphate + CO2 (R05636, EC 2.2.1.7). Catalysed by 1-deoxy-D-xylulose-5-phosphate synthase: dxs (MSIM_04840).
Step 2: 1-Deoxy-D-xylulose 5-phosphate <=> 2-C-Methyl-D-erythritol 4-phosphate. 2-C-Methyl-D-erythritol 4-phosphate + NADP+ <=> 1-Deoxy-D-xylulose 5-phosphate + NADPH + H+ (R05688, EC 1.1.1.267). Catalysed by 1-deoxy-D-xylulose-5-phosphate reductoisomerase: dxr (MSIM_06790).
Step 3: 2-C-Methyl-D-erythritol 4-phosphate <=> 4-(Cytidine 5'-diphospho)-2-C-methyl-D-erythritol. 2-C-Methyl-D-erythritol 4-phosphate + CTP <=> 4-(Cytidine 5'-diphospho)-2-C-methyl-D-erythritol + Diphosphate (R05633, EC 2.7.7.60). Catalysed by 2-C-methyl-D-erythritol 4-phosphate cytidylyltransferase: MSIM_28870.
Step 4: 4-(Cytidine 5'-diphospho)-2-C-methyl-D-erythritol <=> 2-Phospho-4-(cytidine 5'-diphospho)-2-C-methyl-D-erythritol. 4-(Cytidine 5'-diphospho)-2-C-methyl-D-erythritol + ATP <=> 2-Phospho-4-(cytidine 5'-diphospho)-2-C-methyl-D-erythritol + ADP (R05634, EC 2.7.1.148). Catalysed by 4-diphosphocytidyl-2-C-methyl-D-erythritol kinase: ispE (MSIM_36440).
Step 5: 2-Phospho-4-(cytidine 5'-diphospho)-2-C-methyl-D-erythritol <=> 2-C-Methyl-D-erythritol 2,4-cyclodiphosphate. 2-Phospho-4-(cytidine 5'-diphospho)-2-C-methyl-D-erythritol <=> 2-C-Methyl-D-erythritol 2,4-cyclodiphosphate + CMP (R05637, EC 4.6.1.12). Catalysed by 2-C-methyl-D-erythritol 2,4-cyclodiphosphate synthase: ispF (MSIM_28880).
